phospholipid biosynthesis CL(15:0cyclo/16:0/16:1(9Z)/16:0) (PW001106)

Organism: Escherichia coli K-12 MG1655
Source: ECMDB

Proteins:
1-acyl-sn-glycerol-3-phosphate acyltransferase (plsC, b3018, P26647); Acyl carrier protein (acpP, b1094, P0A6A8); CDP-diacylglycerol--glycerol-3-phosphate 3-phosphatidyltransferase (pgsA, b1912, P0ABF8); CDP-diacylglycerol--serine O-phosphatidyltransferase (pssA, b2585, P23830); Cardiolipin synthase C (clsC, b1046, P75919); Glycerol-3-phosphate acyltransferase (plsB, b4041, P0A7A7); Glycerol-3-phosphate dehydrogenase [NAD(P)+] (gpsA, b3608, P0A6S7); Phosphatidate cytidylyltransferase (cdsA, b0175, P0ABG1); Phosphatidylglycerophosphatase A (pgpA, b0418, P18200); Phosphatidylglycerophosphatase B (pgpB, b1278, P0A924); Phosphatidylserine decarboxylase proenzyme (psd, b4160, P0A8K1)

Metabolites:
CDP-DG(19:1(9Z)/18:1(9Z)); CL(15:0cyclo/16:0/16:1(9Z)/16:0); Carbon dioxide; Coenzyme A; Cytidine monophosphate; Cytidine triphosphate; DG(19:1(9Z)/18:1(9Z)/0:0); Dihydroxyacetone phosphate; Ethanolamine; Glycerol 3-phosphate; Hydrogen ion; L-Serine; LPA(18:1(9Z)/0:0); NADP; NADPH; Octadecenoyl-CoA (N-C18:1CoA); PE(15:0/16:1(9Z)); PG(16:0/16:0); PGP(16:0/16:0); PGP(18:1(9Z)/18:1(9Z)); PS(16:0/16:1(9Z)); PS(19:iso/18:1(9Z)); Phosphate; Pyrophosphate; Stearoyl-CoA; Water

Reactions of these enzymes among the pathway's metabolites:
1. Dihydroxyacetone phosphate + Hydrogen Ion + NADPH => NADP + Glycerol 3-phosphate; enzyme: Glycerol-3-phosphate dehydrogenase [NAD(P)+] (gpsA)
2. DG(19:1(9Z)/18:1(9Z)/0:0) + Hydrogen Ion + Cytidine triphosphate => Pyrophosphate + CDP-DG(19:1(9Z)/18:1(9Z)); enzyme: Phosphatidate cytidylyltransferase (cdsA)
3. CDP-DG(19:1(9Z)/18:1(9Z)) + Glycerol 3-phosphate => Hydrogen Ion + Cytidine monophosphate + PGP(18:1(9Z)/18:1(9Z)); enzyme: CDP-diacylglycerol--glycerol-3-phosphate 3-phosphatidyltransferase (pgsA)
4. CDP-DG(19:1(9Z)/18:1(9Z)) + Glycerol 3-phosphate => PGP(16:0/16:0) + Cytidine monophosphate + Hydrogen Ion; enzyme: CDP-diacylglycerol--glycerol-3-phosphate 3-phosphatidyltransferase (pgsA)
5. PGP(16:0/16:0) + Water => PG(16:0/16:0) + Phosphate; enzyme: Phosphatidylglycerophosphatase A (pgpA), Phosphatidylglycerophosphatase B (pgpB)
6. PS(16:0/16:1(9Z)) + Hydrogen Ion => PE(15:0/16:1(9Z)) + Carbon dioxide; enzyme: Phosphatidylserine decarboxylase proenzyme (psd)